SRR9220403.asm1 (Gibbons-Lab/2021_microbiome_course_data): Transport, Inner Membrane (part 2 of 3)
Organism: an organism or community that the file does not name
407 reactions and 330 genes.
The model file names no subsystems; reactions are grouped by the subsystem or pathway that their identifiers have in BiGG, VMH, KEGG or MetaCyc, so a group may be only a fragment of its pathway.

151. D-gluconate transport via proton symport, reversible (periplasm)
   D-Gluconate [periplasm] + H+ [periplasm] => D-Gluconate [cytosol] + H+ [cytosol]
   Genes: k141_32_11 or k141_557_73 or k141_557_96

152. D-glucarate transport via proton symport, reversible (periplasm)
   D-Glucarate [periplasm] + H+ [periplasm] => D-Glucarate [cytosol] + H+ [cytosol]
   Genes: k141_369_61 or k141_680_29 or k141_822_87 or k141_96_8

153. D-glucuronate transport via proton symport, reversible (periplasm)
   D-Glucuronate [periplasm] + H+ [periplasm] => D-Glucuronate [cytosol] + H+ [cytosol]
   Genes: k141_18_11 or k141_706_5 or (k141_372_18 and k141_372_20)

154. D-glucose transport via ABC system (periplasm), EC 3.6.3.17
   ATP [cytosol] + D-Glucose [periplasm] + H2O [cytosol] => ADP [cytosol] + D-Glucose [cytosol] + H+ [cytosol] + Phosphate [cytosol]
   Genes: (k141_557_108 and k141_557_109) or (k141_693_15 and k141_693_16 and k141_693_17)

155. D-glucose transport in via proton symport (periplasm)
   D-Glucose [periplasm] + H+ [periplasm] => D-Glucose [cytosol] + H+ [cytosol]
   Genes: k141_372_33 or k141_761_40

156. L-glutamine transport via ABC system (periplasm), EC 3.6.3.21
   ATP [cytosol] + L-Glutamine [periplasm] + H2O [cytosol] => ADP [cytosol] + L-Glutamine [cytosol] + H+ [cytosol] + Phosphate [cytosol]
   Genes: (k141_667_14 and k141_835_1) or (k141_604_71 and k141_604_72 and k141_604_73)

157. L-glutamate transport via ABC system (periplasm), EC 3.6.3.21
   ATP [cytosol] + L-Glutamate [periplasm] + H2O [cytosol] => ADP [cytosol] + L-Glutamate [cytosol] + H+ [cytosol] + Phosphate [cytosol]
   Genes: (k141_736_10 and k141_736_11 and k141_736_12 and k141_736_9) or (k141_835_1 and k141_835_2 and k141_835_3 and k141_835_4)

158. 4-aminobutyrate/glutamate antiport (periplasm)
   4-Aminobutanoate [cytosol] + L-Glutamate [periplasm] <=> 4-Aminobutanoate [periplasm] + L-Glutamate [cytosol]
   Genes: k141_486_2

159. 4-aminobutyrate transport in via proton symport (periplasm)
   4-Aminobutanoate [periplasm] + H+ [periplasm] => 4-Aminobutanoate [cytosol] + H+ [cytosol]
   Genes: k141_229_6

160. L-glutamate transport via proton symport, reversible (periplasm)
   L-Glutamate [periplasm] + H+ [periplasm] => L-Glutamate [cytosol] + H+ [cytosol]
   Genes: k141_372_18 or k141_85_127

161. Na+/glutamate symport (periplasm)
   L-Glutamate [periplasm] + Sodium [periplasm] => L-Glutamate [cytosol] + Sodium [cytosol]
   Genes: k141_372_18 or k141_875_12

162. Glyceraldehyde facilitated diffusion (periplasm)
   D-Glyceraldehyde [periplasm] <=> D-Glyceraldehyde [cytosol]
   Genes: k141_18_29

163. Glycine betaine transport via ABC system (periplasm)
   ATP [cytosol] + Glycine betaine [periplasm] + H2O [cytosol] => ADP [cytosol] + Glycine betaine [cytosol] + H+ [cytosol] + Phosphate [cytosol]
   Genes: (k141_175_13 and k141_175_14) or (k141_229_22 and k141_229_23) or (k141_175_13 and k141_175_14 and k141_175_15) or (k141_229_22 and k141_229_23 and k141_229_24) or (k141_175_13 and k141_175_14 and k141_175_15 and k141_175_16)

164. Glycine betaine transport via proton symport (periplasm)
   Glycine betaine [periplasm] + H+ [periplasm] => Glycine betaine [cytosol] + H+ [cytosol]
   Genes: k141_103_109 or k141_85_90

165. Betaine transport  sodium symport
   Glycine betaine [periplasm] + Sodium [periplasm] => Glycine betaine [cytosol] + Sodium [cytosol]
   Genes: k141_103_109 or k141_878_71

166. Sn-Glycerol 2-phosphate transport via ABC system (periplasm)
   ATP [cytosol] + Glycerol 2-phosphate [periplasm] + H2O [cytosol] => ADP [cytosol] + Glycerol 2-phosphate [cytosol] + H+ [cytosol] + Phosphate [cytosol]
   Genes: k141_557_108 and k141_557_109 and k141_557_110 and k141_557_111

167. Sn-Glycerol 3-phosphate transport via ABC system (periplasm), EC 3.6.3.20
   ATP [cytosol] + Glycerol 3-phosphate [periplasm] + H2O [cytosol] => ADP [cytosol] + Glycerol 3-phosphate [cytosol] + H+ [cytosol] + Phosphate [cytosol]
   Genes: k141_557_108 and k141_557_109 and k141_557_110 and k141_557_111

168. Glycerol-3-phosphate : phosphate antiporter (periplasm)
   Glycerol 3-phosphate [periplasm] + Phosphate [cytosol] => Glycerol 3-phosphate [cytosol] + Phosphate [periplasm]
   Genes: k141_369_54

169. D-glycerate transport via proton symport, reversible (periplasm)
   (R)-Glycerate [periplasm] + H+ [periplasm] => (R)-Glycerate [cytosol] + H+ [cytosol]
   Genes: k141_680_29 or k141_822_87

170. Glycolate transport via proton symport, reversible (periplasm)
   Glycolate [periplasm] + H+ [periplasm] => Glycolate [cytosol] + H+ [cytosol]
   Genes: k141_875_60

171. Glycolate transport via sodium symport (periplasm)
   Glycolate [periplasm] + Sodium [periplasm] => Glycolate [cytosol] + Sodium [cytosol]
   Genes: k141_85_137

172. Glycerol transport via channel (periplasm)
   Glycerol [cytosol] <=> Glycerol [periplasm]
   Genes: k141_18_29 (can also be spontaneous)

173. Guanine transport in via proton symport (periplasm)
   Guanine [periplasm] + H+ [periplasm] => Guanine [cytosol] + H+ [cytosol]
   Genes: k141_431_19 or k141_683_33 or k141_875_11

174. Guanine transport via diffusion (periplasm)
   Guanine [periplasm] <=> Guanine [cytosol]
   Genes: k141_266_1 or k141_875_11

175. H2O transport via diffusion (periplasm)
   H2O [periplasm] <=> H2O [cytosol]
   Genes: k141_132_26 (can also be spontaneous)

176. H2s transport (periplasm)
   Hydrogen sulfide [cytosol] => Hydrogen sulfide [periplasm]
   Genes: none (spontaneous)

177. Hydrogen transport diffusion (periplasm)
   Hydrogen [periplasm] <=> Hydrogen [cytosol]
   Genes: (k141_369_96 and k141_682_153) (can also be spontaneous)

178. S 3 Hydroxyacetylthio acid transport diffusion C40   periplasm
   3 Hydroxy 4 acetylthiobutanoic acid [periplasm] <=> 3 Hydroxy 4 acetylthiobutanoic acid [cytosol]

179. 3-hydroxycinnamic acid transport via proton symport, reversible (periplasm)
   3-hydroxycinnamic acid [periplasm] + H+ [periplasm] => 3-hydroxycinnamic acid [cytosol] + H+ [cytosol]
   Genes: k141_720_12

180. Hexanoate transport via proton symport, reversible (periplasm)
   H+ [periplasm] + Hexanoate (n-C6:0) [periplasm] => H+ [cytosol] + Hexanoate (n-C6:0) [cytosol]
   Genes: k141_369_33

181. L-histidine transport via ABC system (periplasm), EC 3.6.3.21
   ATP [cytosol] + H2O [cytosol] + L-Histidine [periplasm] => ADP [cytosol] + H+ [cytosol] + L-Histidine [cytosol] + Phosphate [cytosol]
   Genes: (k141_557_113 and k141_557_114 and k141_557_115) or (k141_369_121 and k141_369_122 and k141_369_123 and k141_369_124) or (k141_835_1 and k141_835_2 and k141_835_3 and k141_835_4)

182. L-histidine reversible transport via proton symport (periplasm)
   H+ [periplasm] + L-Histidine [periplasm] => H+ [cytosol] + L-Histidine [cytosol]
   Genes: k141_557_132 or k141_878_2

183. L-homoserineserine efflux via proton symport
   H+ [periplasm] + L-Homoserine [cytosol] => H+ [cytosol] + L-Homoserine [periplasm]
   Genes: k141_209_56 or k141_604_69

184. 3-(3-hydroxyphenyl)propionate transport via proton symport, reversible (periplasm)
   3-(3-hydroxy-phenyl)propionate [periplasm] + H+ [periplasm] => 3-(3-hydroxy-phenyl)propionate [cytosol] + H+ [cytosol]
   Genes: k141_720_12

185. Hypoxanthine transport in via proton symport (periplasm)
   H+ [periplasm] + Hypoxanthine [periplasm] => H+ [cytosol] + Hypoxanthine [cytosol]
   Genes: k141_431_19 or k141_683_33

186. Hypoxanthine transport (periplasm)
   Hypoxanthine [periplasm] <=> Hypoxanthine [cytosol]
   Genes: k141_266_1

187. Citrate transport via sodium symport  periplasm
   Isocitrate [periplasm] + Sodium [periplasm] => Isocitrate [cytosol] + Sodium [cytosol]
   Genes: k141_209_73

188. Isocitrate transport in via proton symport
   H+ [periplasm] + Isocitrate [periplasm] => H+ [cytosol] + Isocitrate [cytosol]
   Genes: k141_435_24

189. Isocitrate transport periplasm
   Isocitrate [periplasm] => Isocitrate [cytosol]
   Genes: k141_209_73

190. L-idonate transport via proton symport, reversible (periplasm), EC 3.6.3
   H+ [periplasm] + L-Idonate [periplasm] => H+ [cytosol] + L-Idonate [cytosol]
   Genes: k141_557_73

191. Indole transport via proton symport, irreversible (periplasm)
   H+ [periplasm] + Indole [periplasm] => H+ [cytosol] + Indole [cytosol]
   Genes: k141_730_17 or (k141_404_19 and k141_730_17) or (k141_413_2 and k141_607_41) or (k141_413_2 and k141_730_18) or (k141_413_1 and k141_413_2 and k141_607_41)

192. Indole transport via proton symport, reversible (periplasm)
   H+ [periplasm] + Indole [periplasm] => H+ [cytosol] + Indole [cytosol]
   Genes: k141_243_60

193. Na+/myo-inositol symporter (periplasm)
   Myo-Inositol [periplasm] + Sodium [periplasm] => Myo-Inositol [cytosol] + Sodium [cytosol]
   Genes: k141_431_37

194. Isethionate transport via ABC system (periplasm)
   ATP [cytosol] + H2O [cytosol] + Isethionic acid [periplasm] => ADP [cytosol] + H+ [cytosol] + Isethionic acid [cytosol] + Phosphate [cytosol]
   Genes: k141_54_28 or k141_720_21 or (k141_54_25 and k141_54_28) or (k141_54_26 and k141_720_21) or (k141_54_25 and k141_54_26 and k141_54_28) or (k141_720_20 and k141_720_21 and k141_720_22)

195. L-alanyl-D-glutamate transport in via proton symport (periplasm)
   L-alanine-D-glutamate [periplasm] + H+ [periplasm] => L-alanine-D-glutamate [cytosol] + H+ [cytosol]
   Genes: k141_36_28 or k141_557_161 or k141_707_62 or k141_85_70

196. L-alanyl-L-glutamate transport in via proton symport (periplasm)
   L-alanine-L-glutamate [periplasm] + H+ [periplasm] => L-alanine-L-glutamate [cytosol] + H+ [cytosol]
   Genes: k141_36_28 or k141_557_161 or k141_707_62 or k141_85_70

197. Lipoate transport via proton symport (periplasm)
   H+ [periplasm] + Lipoate [periplasm] => H+ [cytosol] + Lipoate [cytosol]

198. L-Lyxose transport via proton symport (periplasm)
   H+ [periplasm] + L-Lyxose [periplasm] => H+ [cytosol] + L-Lyxose [cytosol]
   Genes: k141_18_8

199. L-lactate reversible transport via proton symport (periplasm)
   H+ [periplasm] + L-Lactate [periplasm] => H+ [cytosol] + L-Lactate [cytosol]
   Genes: k141_875_60

200. D-Malate transport via proton symport (2 H) (periplasm)
   2 H+ [periplasm] + D-Malate [periplasm] => 2 H+ [cytosol] + D-Malate [cytosol]
   Genes: k141_877_8

201. Maltohexaose transport via ABC system (periplasm)
   ATP [cytosol] + H2O [cytosol] + Maltohexaose [periplasm] => ADP [cytosol] + H+ [cytosol] + Maltohexaose [cytosol] + Phosphate [cytosol]
   Genes: k141_727_10 and k141_727_11 and k141_727_8 and k141_727_9

202. Maltopentaose transport via ABC system (periplasm)
   ATP [cytosol] + H2O [cytosol] + Maltopentaose [periplasm] => ADP [cytosol] + H+ [cytosol] + Maltopentaose [cytosol] + Phosphate [cytosol]
   Genes: k141_727_10 and k141_727_11 and k141_727_8 and k141_727_9

203. Maltotriose transport via ABC system (periplasm), EC 3.6.3
   ATP [cytosol] + H2O [cytosol] + Maltotriose [periplasm] => ADP [cytosol] + H+ [cytosol] + Maltotriose [cytosol] + Phosphate [cytosol]
   Genes: k141_727_10 and k141_727_11 and k141_727_8 and k141_727_9

204. Maltotetraose transport via ABC system (periplasm), EC 3.6.3
   ATP [cytosol] + H2O [cytosol] + Maltotetraose [periplasm] => ADP [cytosol] + H+ [cytosol] + Maltotetraose [cytosol] + Phosphate [cytosol]
   Genes: k141_727_10 and k141_727_11 and k141_727_8 and k141_727_9

205. Maltose transport via ABC system (periplasm), EC 3.6.3.19
   ATP [cytosol] + H2O [cytosol] + Maltose [periplasm] => ADP [cytosol] + H+ [cytosol] + Maltose [cytosol] + Phosphate [cytosol]
   Genes: k141_727_10 and k141_727_11 and k141_727_8 and k141_727_9

206. Malate transport via proton symport (2 H) (periplasm)
   2 H+ [periplasm] + L-Malate [periplasm] => 2 H+ [cytosol] + L-Malate [cytosol]
   Genes: k141_877_8

207. Malate transport via proton symport (3 H) (periplasm)
   3 H+ [periplasm] + L-Malate [periplasm] => 3 H+ [cytosol] + L-Malate [cytosol]
   Genes: k141_85_63 or k141_85_78

208. Mannose-6-phosphate transport via phosphate antiport (periplasm)
   D-Mannose 6-phosphate [periplasm] + 2 Phosphate [cytosol] => D-Mannose 6-phosphate [cytosol] + 2 Phosphate [periplasm]
   Genes: k141_431_21

209. Methanol reversible transport via diffusion (periplasm)
   Methanol [periplasm] <=> Methanol [cytosol]
   Genes: none (spontaneous)

210. D-methionine transport via ABC system (periplasm)
   ATP [cytosol] + H2O [cytosol] + D-Methionine [periplasm] => ADP [cytosol] + H+ [cytosol] + D-Methionine [cytosol] + Phosphate [cytosol]
   Genes: (k141_348_14 and k141_348_15) or (k141_348_13 and k141_348_14 and k141_348_15)

211. 1-O-methyl-Beta-D-glucuronate transport via proton symport (periplasm)
   H+ [periplasm] + 1-O-methyl-Beta-D-glucuronate [periplasm] => H+ [cytosol] + 1-O-methyl-Beta-D-glucuronate [cytosol]
   Genes: k141_707_82

212. L-methionine S-oxide transport via ABC system (periplasm)
   ATP [cytosol] + H2O [cytosol] + L-Methionine Sulfoxide [periplasm] => ADP [cytosol] + H+ [cytosol] + L-Methionine Sulfoxide [cytosol] + Phosphate [cytosol]

213. L-methionine R-oxide transport via ABC system (periplasm)
   ATP [cytosol] + H2O [cytosol] + L-methionine-R-sulfoxide [periplasm] => ADP [cytosol] + H+ [cytosol] + L-methionine-R-sulfoxide [cytosol] + Phosphate [cytosol]

214. Magnesium transport in via proton symport (periplasm)
   H+ [periplasm] + Magnesium [periplasm] => H+ [cytosol] + Magnesium [cytosol]
   Genes: k141_209_50

215. S-methylmethionine permease (periplasm)
   H+ [periplasm] + S-Methyl-L-methionine [periplasm] => H+ [cytosol] + S-Methyl-L-methionine [cytosol]
   Genes: k141_693_24

216. Methanesulfonate transport via ABC system (periplasm)
   ATP [cytosol] + H2O [cytosol] + Methanesulfonate [periplasm] => ADP [cytosol] + H+ [cytosol] + Methanesulfonate [cytosol] + Phosphate [cytosol]
   Genes: k141_54_28 or k141_720_21 or (k141_54_25 and k141_54_28) or (k141_54_26 and k141_720_21) or (k141_54_25 and k141_54_26 and k141_54_28) or (k141_720_20 and k141_720_21 and k141_720_22)

217. Passive diffusion
   M-Xylene [periplasm] <=> M-Xylene [cytosol]

218. Nicotinic acid transport via proton symport  periplasm
   H+ [periplasm] + Nicotinate [periplasm] => H+ [cytosol] + Nicotinate [cytosol]
   Genes: k141_369_61

219. Ammonia transport out via proton antiport
   H+ [periplasm] + Ammonium [cytosol] => H+ [cytosol] + Ammonium [periplasm]
   Genes: k141_41_25

220. NMN permease (periplasm)
   NMN [periplasm] => NMN [cytosol]
   Genes: k141_604_131

221. Nitrate transport via ABC system (periplasm), EC 3.6.3.26
   ATP [cytosol] + H2O [cytosol] + Nitrate [periplasm] => ADP [cytosol] + H+ [cytosol] + Nitrate [cytosol] + Phosphate [cytosol]
   Genes: k141_54_25 or (k141_54_26 and k141_720_21) or (k141_720_21 and k141_720_22)

222. Nitrate transport in via proton symport (periplasm)
   H+ [periplasm] + Nitrate [periplasm] => H+ [cytosol] + Nitrate [cytosol]
   Genes: k141_383_5

223. Oxaloacetate transport via proton symport 2 H  periplasm
   2 H+ [periplasm] + Oxaloacetate [periplasm] => 2 H+ [cytosol] + Oxaloacetate [cytosol]
   Genes: k141_877_8

224. Orotate transport via proton symport (2 H) (periplasm)
   2 H+ [periplasm] + Orotate [periplasm] => 2 H+ [cytosol] + Orotate [cytosol]
   Genes: k141_877_8

225. Phosphatidate transport via ABC system (n-C12:0, periplasm)
   ATP [cytosol] + H2O [cytosol] + 1,2-didodecanoyl-sn-glycerol 3-phosphate [cytosol] => ADP [cytosol] + H+ [cytosol] + 1,2-didodecanoyl-sn-glycerol 3-phosphate [periplasm] + Phosphate [cytosol]
   Genes: k141_54_6

226. Phosphatidate transport via ABC system (n-C14:0, periplasm)
   ATP [cytosol] + H2O [cytosol] + 1,2-ditetradecanoyl-sn-glycerol 3-phosphate [cytosol] => ADP [cytosol] + H+ [cytosol] + 1,2-ditetradecanoyl-sn-glycerol 3-phosphate [periplasm] + Phosphate [cytosol]
   Genes: k141_54_6

227. Phosphatidate transport via ABC system (n-C14:1, periplasm)
   ATP [cytosol] + H2O [cytosol] + 1,2-ditetradec-7-enoyl-sn-glycerol 3-phosphate [cytosol] => ADP [cytosol] + H+ [cytosol] + 1,2-ditetradec-7-enoyl-sn-glycerol 3-phosphate [periplasm] + Phosphate [cytosol]
   Genes: k141_54_6

228. Phosphatidate transport via ABC system (n-C16:0, periplasm)
   ATP [cytosol] + H2O [cytosol] + 1,2-dihexadecanoyl-sn-glycerol 3-phosphate [cytosol] => ADP [cytosol] + H+ [cytosol] + 1,2-dihexadecanoyl-sn-glycerol 3-phosphate [periplasm] + Phosphate [cytosol]
   Genes: k141_54_6

229. Phosphatidate transport via ABC system (n-C16:1, periplasm)
   ATP [cytosol] + H2O [cytosol] + 1,2-dihexadec-9-enoyl-sn-glycerol 3-phosphate [cytosol] => ADP [cytosol] + H+ [cytosol] + 1,2-dihexadec-9-enoyl-sn-glycerol 3-phosphate [periplasm] + Phosphate [cytosol]
   Genes: k141_54_6

230. Phosphatidate transport via ABC system (n-C18:0, periplasm)
   ATP [cytosol] + H2O [cytosol] + 1,2-dioctadecanoyl-sn-glycerol 3-phosphate [cytosol] => ADP [cytosol] + H+ [cytosol] + 1,2-dioctadecanoyl-sn-glycerol 3-phosphate [periplasm] + Phosphate [cytosol]
   Genes: k141_54_6

231. Phosphatidate transport via ABC system (n-C18:1, periplasm)
   ATP [cytosol] + H2O [cytosol] + 1,2-dioctadec-11-enoyl-sn-glycerol 3-phosphate [cytosol] => ADP [cytosol] + H+ [cytosol] + 1,2-dioctadec-11-enoyl-sn-glycerol 3-phosphate [periplasm] + Phosphate [cytosol]
   Genes: k141_54_6

232. Phenylacetic acid transport via sodium symport MSF
   Sodium [periplasm] + Phenylacetic acid [periplasm] <=> Sodium [cytosol] + Phenylacetic acid [cytosol]
   Genes: k141_85_137

233. Phosphatidylethanolamine transport via ABC system (n-C12:0, periplasm)
   ATP [cytosol] + H2O [cytosol] + Phosphatidylethanolamine (didodecanoyl, n-C12:0) [cytosol] => ADP [cytosol] + H+ [cytosol] + Phosphatidylethanolamine (didodecanoyl, n-C12:0) [periplasm] + Phosphate [cytosol]
   Genes: k141_54_6

234. Phosphatidylethanolamine transport via ABC system (n-C14:0, periplasm)
   ATP [cytosol] + H2O [cytosol] + Phosphatidylethanolamine (ditetradecanoyl, n-C14:0) [cytosol] => ADP [cytosol] + H+ [cytosol] + Phosphatidylethanolamine (ditetradecanoyl, n-C14:0) [periplasm] + Phosphate [cytosol]
   Genes: k141_54_6

235. Phosphatidylethanolamine transport via ABC system (n-C14:1, periplasm)
   ATP [cytosol] + H2O [cytosol] + Phosphatidylethanolamine (ditetradec-7-enoyl, n-C14:1) [cytosol] => ADP [cytosol] + H+ [cytosol] + Phosphatidylethanolamine (ditetradec-7-enoyl, n-C14:1) [periplasm] + Phosphate [cytosol]
   Genes: k141_54_6

236. Phosphatidylethanolamine transport via ABC system (n-C16:0, periplasm)
   ATP [cytosol] + H2O [cytosol] + Phosphatidylethanolamine (dihexadecanoyl, n-C16:0) [cytosol] => ADP [cytosol] + H+ [cytosol] + Phosphatidylethanolamine (dihexadecanoyl, n-C16:0) [periplasm] + Phosphate [cytosol]
   Genes: k141_54_6

237. Phosphatidylethanolamine transport via ABC system (n-C16:1, periplasm)
   ATP [cytosol] + H2O [cytosol] + Phosphatidylethanolamine (dihexadec-9enoyl, n-C16:1) [cytosol] => ADP [cytosol] + H+ [cytosol] + Phosphatidylethanolamine (dihexadec-9enoyl, n-C16:1) [periplasm] + Phosphate [cytosol]
   Genes: k141_54_6

238. Phosphatidylethanolamine transport via ABC system (n-C18:0, periplasm)
   ATP [cytosol] + H2O [cytosol] + Phosphatidylethanolamine (dioctadecanoyl, n-C18:0) [cytosol] => ADP [cytosol] + H+ [cytosol] + Phosphatidylethanolamine (dioctadecanoyl, n-C18:0) [periplasm] + Phosphate [cytosol]
   Genes: k141_54_6

239. Phosphatidylethanolamine transport via ABC system (n-C18:1, periplasm)
   ATP [cytosol] + H2O [cytosol] + Phosphatidylethanolamine (dioctadec-11-enoyl, n-C18:1) [cytosol] => ADP [cytosol] + H+ [cytosol] + Phosphatidylethanolamine (dioctadec-11-enoyl, n-C18:1) [periplasm] + Phosphate [cytosol]
   Genes: k141_54_6

240. Phosphoenolpyruvate phosphate antiporter periplasm
   Phosphoenolpyruvate [periplasm] + Phosphate [cytosol] => Phosphoenolpyruvate [cytosol] + Phosphate [periplasm]
   Genes: k141_369_54

241. N-Acetyl-D-glucosamine transport via PEP:Pyr PTS  (periplasm)
   N-Acetyl-D-glucosamine [periplasm] + Phosphoenolpyruvate [cytosol] => N-Acetyl-D-glucosamine 6-phosphate [cytosol] + Pyruvate [cytosol]
   Genes: (k141_36_7 and k141_826_13) or (k141_36_7 and k141_826_13 and k141_826_14) or (k141_682_43 and k141_826_13 and k141_826_15) or (k141_682_43 and k141_826_13 and k141_826_14 and k141_826_15)

242. N-acetyl-D-mannosamine transport via PTS  (periplasm)
   N-Acetyl-D-mannosamine [periplasm] + Phosphoenolpyruvate [cytosol] => N-Acetyl-D-mannosamine 6-phosphate [cytosol] + Pyruvate [cytosol]
   Genes: (k141_103_125 and k141_103_126 and k141_103_127 and k141_826_13) or (k141_103_125 and k141_103_126 and k141_103_127 and k141_826_13 and k141_826_14)

243. N-acetylmuramate transport via PEP:Pyr PTS (periplasm)
   N-Acetylmuramate [periplasm] + Phosphoenolpyruvate [cytosol] => N-acetylmuramate 6-phosphate [cytosol] + Pyruvate [cytosol]
   Genes: (k141_826_13 and k141_826_14 and k141_826_15) or (k141_826_13 and k141_826_14 and k141_826_15 and k141_826_26)

244. Arbutin transport via PEP:Pyr PTS (periplasm)
   Arbutin [periplasm] + Phosphoenolpyruvate [cytosol] => Arbutin 6-phosphate [cytosol] + Pyruvate [cytosol]
   Genes: (k141_229_54 and k141_826_13 and k141_826_14) or (k141_229_55 and k141_826_13 and k141_826_14)

245. L-ascorbate transport via PEP:Pyr PTS (periplasm)
   L-Ascorbate [periplasm] + Phosphoenolpyruvate [cytosol] => L-ascorbate-6-phosphate [cytosol] + Pyruvate [cytosol]
   Genes: (k141_826_13 and k141_826_14 and k141_85_10 and k141_85_9) or (k141_826_13 and k141_826_14 and k141_85_10 and k141_85_11 and k141_85_9)

246. Cellobiose transport via PEPPyr PTS
   Cellobiose [extracellular space] + Phosphoenolpyruvate [cytosol] => 6-Phospho-beta-D-glucosyl-(1,4)-D-glucose [cytosol] + Pyruvate [cytosol]
   Genes: k141_826_14 or (k141_103_46 and k141_826_14) or (k141_103_45 and k141_103_47 and k141_826_14) or (k141_229_54 and k141_826_13 and k141_826_14) or (k141_103_45 and k141_103_46 and k141_103_47 and k141_826_14) or (k141_103_45 and k141_103_46 and k141_39_28 and k141_826_14) or (k141_103_46 and k141_103_47 and k141_39_26 and k141_826_14) or (k141_103_45 and k141_103_46 and k141_103_47 and k141_826_13 and k141_826_14)

247. Chitobiose transport via PEP:Pyr PTS (periplasm)
   N,N'-diacetylchitobiose [periplasm] + Phosphoenolpyruvate [cytosol] => Diacetylchitobiose-6-phosphate [cytosol] + Pyruvate [cytosol]
   Genes: k141_826_14 or (k141_103_45 and k141_103_46 and k141_103_47 and k141_826_13 and k141_826_14)

248. Fructose transport via PEP:Pyr PTS (f6p generating) (periplasm)
   D-Fructose [periplasm] + Phosphoenolpyruvate [cytosol] => D-Fructose 6-phosphate [cytosol] + Pyruvate [cytosol]
   Genes: (k141_103_125 and k141_103_126 and k141_103_127 and k141_826_13) or (k141_103_125 and k141_103_126 and k141_103_127 and k141_826_13 and k141_826_14)

249. D-fructose transport via PEP:Pyr PTS (periplasm)
   D-Fructose [periplasm] + Phosphoenolpyruvate [cytosol] => D-Fructose 1-phosphate [cytosol] + Pyruvate [cytosol]
   Genes: (k141_673_23 and k141_826_14) or (k141_673_21 and k141_673_23 and k141_826_13) or (k141_673_21 and k141_673_23 and k141_826_13 and k141_826_14)

250. Galactitol transport via PEP:Pyr PTS (periplasm)
   Galactitol [periplasm] + Phosphoenolpyruvate [cytosol] => Galactitol 1-phosphate [cytosol] + Pyruvate [cytosol]
   Genes: (k141_575_1 and k141_709_1 and k141_826_13 and k141_826_14) or (k141_575_1 and k141_575_2 and k141_709_1 and k141_826_13 and k141_826_14)

251. D-glucosamine transport via PEP:Pyr PTS (periplasm)
   D-Glucosamine [periplasm] + Phosphoenolpyruvate [cytosol] => D-Glucosamine 6-phosphate [cytosol] + Pyruvate [cytosol]
   Genes: (k141_103_125 and k141_103_126 and k141_103_127 and k141_826_13) or (k141_103_125 and k141_103_126 and k141_103_127 and k141_826_13 and k141_826_14)

252. D-glucose transport via PEP:Pyr PTS (periplasm)
   D-Glucose [periplasm] + Phosphoenolpyruvate [cytosol] => D-Glucose 6-phosphate [cytosol] + Pyruvate [cytosol]
   Genes: (k141_826_13 and k141_826_15) or (k141_682_43 and k141_826_13 and k141_826_15) or (k141_826_13 and k141_826_14 and k141_826_15) or (k141_103_125 and k141_103_126 and k141_103_127 and k141_826_13) or (k141_682_43 and k141_826_13 and k141_826_14 and k141_826_15) or (k141_707_76 and k141_826_13 and k141_826_14 and k141_826_15) or (k141_103_125 and k141_103_126 and k141_103_127 and k141_826_13 and k141_826_14)

253. Maltose transport via PEP:Pyr PTS (periplasm)
   Maltose [periplasm] + Phosphoenolpyruvate [cytosol] => Maltose 6'-phosphate [cytosol] + Pyruvate [cytosol]
   Genes: (k141_826_13 and k141_826_15) or (k141_826_13 and k141_826_14 and k141_826_15) or (k141_707_76 and k141_826_13 and k141_826_14 and k141_826_15)

254. 2-O-alpha-mannosyl-D-glycerate transport via PEP:Pyr PTS (periplasm)
   2(alpha-D-Mannosyl)-D-glycerate [periplasm] + Phosphoenolpyruvate [cytosol] => 2(alpha-D-Mannosyl-6-phosphate)-D-glycerate [cytosol] + Pyruvate [cytosol]
   Genes: k141_673_23 and k141_826_13 and k141_826_14

255. D-mannose transport via PEP:Pyr PTS (periplasm)
   D-Mannose [periplasm] + Phosphoenolpyruvate [cytosol] => D-Mannose 6-phosphate [cytosol] + Pyruvate [cytosol]
   Genes: (k141_103_125 and k141_103_126 and k141_103_127 and k141_826_13) or (k141_103_125 and k141_103_126 and k141_103_127 and k141_826_13 and k141_826_14)

256. Mannitol transport via PEP:Pyr PTS (periplasm)
   D-Mannitol [periplasm] + Phosphoenolpyruvate [cytosol] => D-Mannitol 1-phosphate [cytosol] + Pyruvate [cytosol]
   Genes: (k141_42_5 and k141_826_13) or (k141_42_5 and k141_826_13 and k141_826_14) or (k141_705_15 and k141_705_16 and k141_826_13 and k141_826_14) or (k141_229_41 and k141_229_42 and k141_229_43 and k141_826_13 and k141_826_14)

257. D-sorbitol transport via PEP:Pyr PTS (periplasm)
   Phosphoenolpyruvate [cytosol] + D-Sorbitol [periplasm] => Pyruvate [cytosol] + D-Sorbitol 6-phosphate [cytosol]
   Genes: k141_229_41 and k141_229_42 and k141_229_43 and k141_826_13 and k141_826_14

258. Sucrose transport via PEP:Pyr  (periplasm)
   Phosphoenolpyruvate [cytosol] + Sucrose [periplasm] => Pyruvate [cytosol] + Sucrose 6-phosphate [cytosol]
   Genes: k141_688_11 or (k141_826_13 and k141_826_14 and k141_826_15) or (k141_826_13 and k141_826_14 and k141_826_15 and k141_826_26)

259. D Tagatose transport via PEPPyr PTS periplasm
   Phosphoenolpyruvate [cytosol] + D-Tagatose [periplasm] => Pyruvate [cytosol] + D-Tagatose-1-phosphate [cytosol]
   Genes: k141_673_21 and k141_673_23 and k141_826_14

260. Trehalose transport via PEP:Pyr PTS (periplasm), EC 2.7.1.69
   Phosphoenolpyruvate [cytosol] + Trehalose [periplasm] => Pyruvate [cytosol] + Alpha,alpha'-Trehalose 6-phosphate [cytosol]
   Genes: k141_431_40 or (k141_688_11 and k141_826_13 and k141_826_15) or (k141_826_13 and k141_826_14 and k141_826_15) or (k141_688_11 and k141_826_13 and k141_826_14 and k141_826_15)

261. Phosphatidylglycerol transport via ABC system (n-C12:0, periplasm)
   ATP [cytosol] + H2O [cytosol] + Phosphatidylglycerol (didodecanoyl, n-C12:0) [cytosol] => ADP [cytosol] + H+ [cytosol] + Phosphatidylglycerol (didodecanoyl, n-C12:0) [periplasm] + Phosphate [cytosol]
   Genes: k141_54_6

262. Phosphatidylglycerol transport via ABC system (n-C14:0, periplasm)
   ATP [cytosol] + H2O [cytosol] + Phosphatidylglycerol (ditetradecanoyl, n-C14:0) [cytosol] => ADP [cytosol] + H+ [cytosol] + Phosphatidylglycerol (ditetradecanoyl, n-C14:0) [periplasm] + Phosphate [cytosol]
   Genes: k141_54_6

263. Phosphatidylglycerol transport via ABC system (n-C14:1, periplasm)
   ATP [cytosol] + H2O [cytosol] + Phosphatidylglycerol (ditetradec-7-enoyl, n-C14:1) [cytosol] => ADP [cytosol] + H+ [cytosol] + Phosphatidylglycerol (ditetradec-7-enoyl, n-C14:1) [periplasm] + Phosphate [cytosol]
   Genes: k141_54_6

264. Phosphatidylglycerol transport via ABC system (n-C16:0, periplasm)
   ATP [cytosol] + H2O [cytosol] + Phosphatidylglycerol (dihexadecanoyl, n-C16:0) [cytosol] => ADP [cytosol] + H+ [cytosol] + Phosphatidylglycerol (dihexadecanoyl, n-C16:0) [periplasm] + Phosphate [cytosol]
   Genes: k141_54_6

265. Phosphatidylglycerol transport via ABC system (n-C16:1, periplasm)
   ATP [cytosol] + H2O [cytosol] + Phosphatidylglycerol (dihexadec-9-enoyl, n-C16:1) [cytosol] => ADP [cytosol] + H+ [cytosol] + Phosphatidylglycerol (dihexadec-9-enoyl, n-C16:1) [periplasm] + Phosphate [cytosol]
   Genes: k141_54_6

266. Phosphatidylglycerol transport via ABC system (n-C18:0, periplasm)
   ATP [cytosol] + H2O [cytosol] + Phosphatidylglycerol (dioctadecanoyl, n-C18:0) [cytosol] => ADP [cytosol] + H+ [cytosol] + Phosphatidylglycerol (dioctadecanoyl, n-C18:0) [periplasm] + Phosphate [cytosol]
   Genes: k141_54_6

267. Phosphatidylglycerol transport via ABC system (n-C18:1, periplasm)
   ATP [cytosol] + H2O [cytosol] + Phosphatidylglycerol (dioctadec-11-enoyl, n-C18:1) [cytosol] => ADP [cytosol] + H+ [cytosol] + Phosphatidylglycerol (dioctadec-11-enoyl, n-C18:1) [periplasm] + Phosphate [cytosol]
   Genes: k141_54_6

268. Phosphatidylglycerophosphate transport via ABC system (n-C12:0, periplasm)
   ATP [cytosol] + H2O [cytosol] + Phosphatidylglycerophosphate (didodecanoyl, n-C12:0) [cytosol] => ADP [cytosol] + H+ [cytosol] + Phosphatidylglycerophosphate (didodecanoyl, n-C12:0) [periplasm] + Phosphate [cytosol]
   Genes: k141_54_6

269. Phosphatidylglycerophosphate transport via ABC system (n-C14:0, periplasm)
   ATP [cytosol] + H2O [cytosol] + Phosphatidylglycerophosphate (ditetradecanoyl, n-C14:0) [cytosol] => ADP [cytosol] + H+ [cytosol] + Phosphatidylglycerophosphate (ditetradecanoyl, n-C14:0) [periplasm] + Phosphate [cytosol]
   Genes: k141_54_6

270. Phosphatidylglycerophosphate transport via ABC system (n-C14:1, periplasm)
   ATP [cytosol] + H2O [cytosol] + Phosphatidylglycerophosphate (ditetradec-7-enoyl, n-C14:1) [cytosol] => ADP [cytosol] + H+ [cytosol] + Phosphatidylglycerophosphate (ditetradec-7-enoyl, n-C14:1) [periplasm] + Phosphate [cytosol]
   Genes: k141_54_6